One subsystem of AGORA 1.03 Alcaligenes faecalis subsp. faecalis NCIB 8687, a genome-scale metabolic model of Alcaligenes faecalis subsp. faecalis NCIB 8687: 65 reactions and 37 genes.

1. Adenylate Kinase, EC 2.7.4.3
   AMP + ATP <-> 2 ADP  (cytosol)
   Genes: 1156918.4.peg.1268

2. Adentylate Kinase (GTP), EC 2.7.4.10, 2.7.4.4
   AMP + GTP <-> ADP + GDP  (cytosol)
   Genes: 1156918.4.peg.1268

3. Adenylate Cyclase, EC 4.6.1.1
   ATP -> 3,5-cyclic AMP(1-) + Diphosphate  (cytosol)
   Genes: ((g.24921.CDS.1820)) or ((g.24921.CDS.1820))

4. 3, 5-Cyclic-Nucleotide Phosphodiesterase, EC 3.1.4.17, 3.1.4.53
   3,5-cyclic AMP(1-) + Water -> AMP + proton  (cytosol)
   Genes: g.24921.CDS.1886

5. Adenosine Monophosphate Deaminase, EC 3.5.4.17, 3.5.4.6
   AMP + Water + proton -> IMP + Ammonium  (cytosol)
   Genes: g.24921.CDS.1704

6. Adenylosuccinate Synthase, EC 6.3.4.4
   L-aspartate(1-) + GTP + IMP -> N6-(1,2-Dicarboxyethyl)-AMP + GDP + 2 proton + hydrogenphosphate  (cytosol)
   Genes: 1156918.4.peg.127

7. IMP Dehydrogenase, EC 1.1.1.205
   Water + IMP + Nicotinamide adenine dinucleotide -> proton + Nicotinamide adenine dinucleotide - reduced + Xanthosine 5-phosphate  (cytosol)
   Genes: 1156918.4.peg.1170 or 1156918.4.peg.254

8. GMP Synthase, EC 6.3.5.2
   ATP + L-glutamine + Water + Xanthosine 5-phosphate -> AMP + L-glutamate(1-) + GMP + 2 proton + Diphosphate  (cytosol)
   Genes: 1156918.4.peg.1168 or 1156918.4.peg.3622

9. Guanylate Kinase (GMP:ATP), EC 2.7.4.8
   ATP + GMP <-> ADP + GDP  (cytosol)
   Genes: ((g.24921.CDS.591)) or ((g.24921.CDS.591))

10. guanylate kinase (GMPdATP), EC 2.7.4.8
   dATP + GMP <-> dADP + GDP  (cytosol)
   Genes: g.24921.CDS.591

11. adenylate kinase (dATP)
   AMP + dATP <-> ADP + dADP  (cytosol)
   Genes: 1156918.4.peg.1268

12. Nucleoside-Diphosphate Kinase (ATP:dADP), EC 2.7.4.6
   ATP + dADP <-> ADP + dATP  (cytosol)
   Genes: g.24921.CDS.894

13. ATP:AMP Phosphotransferase Ec:2.7.4.11
   ATP + dAMP(2-) <-> ADP + dADP  (cytosol)
   Genes: g.24921.CDS.1591

14. 5-Nucleotidase (GMP), EC 3.1.3.5
   GMP + Water -> Guanosine + hydrogenphosphate  (cytosol)
   Genes: g.24921.CDS.5

15. Guanosine Aminohydrolase, EC 3.5.4.15
   Guanosine + Water + proton <-> Ammonium + xanthosine  (cytosol)
   Genes: g.24921.CDS.1707 or g.24921.CDS.3646

16. 5-Nucleotidase (XMP), EC 3.1.3.5
   Water + Xanthosine 5-phosphate -> hydrogenphosphate + xanthosine  (cytosol)
   Genes: g.24921.CDS.5

17. AMP nucleosidase, EC 3.2.2.4
   AMP + Water -> Adenine + alpha-D-Ribose 5-phosphate  (cytosol)
   Genes: g.24921.CDS.596

18. Ap4A hydrolase, EC 3.6.1.41
   P(1),P(4)-bis(5-adenosyl) tetraphosphate(4-) + Water -> 2 ADP + 2 proton  (cytosol)
   Genes: g.24921.CDS.968

19. 3, 5-Bisphosphate Nucleotidase, EC 3.1.3.7, 3.1.3.97
   Water + adenosine 3,5-bismonophosphate(4-) -> AMP + hydrogenphosphate  (cytosol)
   Genes: unknown gene

20. Cytidylate Kinase (CMP), EC 2.7.4.14, 2.7.4.25
   ATP + CMP <-> ADP + CDP  (cytosol)
   Genes: g.24921.CDS.23

21. adenylate kinase (CTP)
   AMP + CTP <-> ADP + CDP  (cytosol)
   Genes: 1156918.4.peg.1268

22. Nucleoside-Diphosphate Kinase (ATP:CDP), EC 2.7.4.6
   ATP + CDP <-> ADP + CTP  (cytosol)
   Genes: g.24921.CDS.894

23. dCTP deaminase, EC 3.5.4.13
   CTP + Water + proton -> Ammonium + UTP  (cytosol)
   Genes: g.24921.CDS.2545

24. CTP Synthase (NH3), EC 6.3.4.2
   ATP + Ammonium + UTP -> ADP + CTP + 2 proton + hydrogenphosphate  (cytosol)
   Genes: ((g.24921.CDS.851)) or ((g.24921.CDS.1225))

25. ribonucleoside-triphosphate reductase (CTP), EC 1.17.4.2
   CTP + Reduced thioredoxin -> dCTP + Water + Oxidized thioredoxin  (cytosol)
   Genes: g.24921.CDS.2407

26. adenylate kinase (dCTP)
   AMP + dCTP <-> ADP + dCDP  (cytosol)
   Genes: 1156918.4.peg.1268

27. Cytidylate Kinase (dCMP), EC 2.7.4.13, 2.7.4.14, 2.7.4.25
   ATP + dCMP <-> ADP + dCDP  (cytosol)
   Genes: g.24921.CDS.23

28. Nucleoside-Diphosphate Kinase (ATP:dCDP), EC 2.7.4.6
   ATP + dCDP <-> ADP + dCTP  (cytosol)
   Genes: g.24921.CDS.894

29. dCTP deaminase, EC 3.5.4.13
   dCTP + Water + proton -> dUTP + Ammonium  (cytosol)
   Genes: g.24921.CDS.2545

30. adenylate kinase (dUTP)
   AMP + dUTP <-> ADP + dUDP  (cytosol)
   Genes: 1156918.4.peg.1268

31. Nucleoside-Diphosphate Kinase (ATP:dUDP), EC 2.7.4.6
   ATP + dUDP <-> ADP + dUTP  (cytosol)
   Genes: g.24921.CDS.894

32. ATP:dUMP Phosphotransferase
   ATP + dUMP <-> ADP + dUDP  (cytosol)
   Genes: ((g.24921.CDS.229)) or ((g.24921.CDS.591))

33. Nucleoside-Diphosphate Kinase (ATP:UDP), EC 2.7.4.6
   ATP + UDP <-> ADP + UTP  (cytosol)
   Genes: 1156918.4.peg.113

34. ribonucleoside-triphosphate reductase (UTP), EC 1.17.4.2
   Reduced thioredoxin + UTP -> dUTP + Water + Oxidized thioredoxin  (cytosol)
   Genes: g.24921.CDS.2407

35. Uridine triphosphate:AMP phosphotransferase
   AMP + UTP <-> ADP + UDP  (cytosol)
   Genes: 1156918.4.peg.1268

36. Ribonucleoside-Diphosphate Reductase (CDP), EC 1.17.4.1
   CDP + Reduced thioredoxin -> dCDP + Water + Oxidized thioredoxin  (cytosol)
   Genes: ((g.24921.CDS.2093)) or ((g.24921.CDS.2610))

37. hypoxanthine dehydrogenase, EC 1.17.1.4
   Water + Hypoxanthine + Nicotinamide adenine dinucleotide -> proton + Nicotinamide adenine dinucleotide - reduced + Xanthine  (cytosol)
   Genes: ((g.24921.CDS.291)) or ((g.24921.CDS.46))

38. Nucleoside-Diphosphate Kinase (ATP:GDP), EC 2.7.4.6
   ATP + GDP <-> ADP + GTP  (cytosol)
   Genes: g.24921.CDS.894

39. 5-Nucleotidase (dAMP), EC 3.1.3.5, 3.1.3.89
   dAMP(2-) + Water -> 2-deoxyadenosine + hydrogenphosphate  (cytosol)
   Genes: g.24921.CDS.5

40. Deoxyadenosine Deaminase, EC 3.5.4.4
   2-deoxyadenosine + Water + proton -> Deoxyinosine + Ammonium  (cytosol)
   Genes: g.24921.CDS.1914

41. 5-Nucleotidase (AMP), EC 3.1.3.5
   AMP + Water -> Adenosine + hydrogenphosphate  (cytosol)
   Genes: g.24921.CDS.5

42. Adenosine Kinase, EC 2.7.1.20, 2.7.1.74
   Adenosine + ATP -> ADP + AMP + proton  (cytosol)
   Genes: g.24921.CDS.1385

43. 3, 5-Cyclic-Nucleotide Phosphodiesterase, EC 3.1.4.17, 3.1.4.35
   3,5-cyclic GMP(1-) + Water -> GMP + proton  (cytosol)
   Genes: g.24921.CDS.1886

44. guanosine-3,5-bis(diphosphate) 3-diphosphatase, EC 3.1.7.2
   Water + Guanosine 3,5-bis(diphosphate) -> GDP + Diphosphate  (cytosol)
   Genes: g.24921.CDS.435

45. Ribonucleoside-Diphosphate Reductase (ADP), EC 1.17.4.1
   ADP + Reduced thioredoxin -> dADP + Water + Oxidized thioredoxin  (cytosol)
   Genes: ((g.24921.CDS.2093)) or ((g.24921.CDS.2610))

46. Ribonucleoside-Diphosphate Reductase (GDP), EC 1.17.4.1
   GDP + Reduced thioredoxin -> dGDP + Water + Oxidized thioredoxin  (cytosol)
   Genes: ((g.24921.CDS.2093)) or ((g.24921.CDS.2610))

47. adenylate kinase (dGTP)
   AMP + dGTP <-> ADP + dGDP  (cytosol)
   Genes: 1156918.4.peg.1268

48. Deoxyguanylate Kinase (dGMP:ATP), EC 2.7.4.12, 2.7.4.13, 2.7.4.8
   ATP + dGMP <-> ADP + dGDP  (cytosol)
   Genes: ((g.24921.CDS.591)) or ((g.24921.CDS.591))

49. Nucleoside-Diphosphate Kinase (ATP:dGDP), EC 2.7.4.6
   ATP + dGDP <-> ADP + dGTP  (cytosol)
   Genes: g.24921.CDS.894

50. Nucleoside triphosphate tripolyhydrolase, EC 3.1.5.1
   dGTP + Water -> Deoxyguanosine + triphosphate(5-)  (cytosol)
   Genes: g.24921.CDS.3571 or g.24921.CDS.3319

51. ATP:Deoxyguanosine 5-Phosphotransferase
   ATP + Deoxyguanosine -> ADP + dGMP + proton  (cytosol)

52. 5-Nucleotidase (dGMP), EC 3.1.3.5, 3.1.3.89
   dGMP + Water -> Deoxyguanosine + hydrogenphosphate  (cytosol)
   Genes: g.24921.CDS.5

53. adenylate kinase (Inorganic triphosphate), EC 2.7.4.3
   AMP + triphosphate(5-) <-> ADP + Diphosphate  (cytosol)
   Genes: g.24921.CDS.1591

54. Ribonucleoside-Diphosphate Reductase (UDP), EC 1.17.4.1
   Reduced thioredoxin + UDP -> dUDP + Water + Oxidized thioredoxin  (cytosol)
   Genes: ((g.24921.CDS.2093)) or ((g.24921.CDS.2610))

55. ribonucleoside-triphosphate reductase (ATP), EC 1.17.4.2
   ATP + Reduced thioredoxin -> dATP + Water + Oxidized thioredoxin  (cytosol)
   Genes: g.24921.CDS.2407

56. ribonucleoside-triphosphate reductase (GTP), EC 1.17.4.2
   GTP + Reduced thioredoxin -> dGTP + Water + Oxidized thioredoxin  (cytosol)
   Genes: g.24921.CDS.2407

57. Sulfate Adenylyltransferase, EC 2.7.7.4
   ATP + proton + sulfate -> 5-adenylyl sulfate(2-) + Diphosphate  (cytosol)
   Genes: ((g.24921.CDS.1864)) or ((g.24921.CDS.1743))

58. Thymidine Kinase (ATP:Thymidine), EC 2.7.1.145, 2.7.1.21
   ATP + Thymidine -> ADP + dTMP + proton  (cytosol)

59. DTMP Kinase, EC 2.7.4.12, 2.7.4.13, 2.7.4.9
   ATP + dTMP -> ADP + dTDP  (cytosol)
   Genes: unknown gene

60. adenylate kinase (dTTP)
   AMP + dTTP <-> ADP + dTDP  (cytosol)
   Genes: 1156918.4.peg.1268

61. Nucleoside-Diphosphate Kinase (ATP:dTDP), EC 2.7.4.6
   ATP + dTDP <-> ADP + dTTP  (cytosol)
   Genes: g.24921.CDS.894

62. Thymidylate Synthase, EC 2.1.1.45
   dUMP + 5,10-Methylenetetrahydrofolate -> 7,8-Dihydrofolate + dTMP  (cytosol)
   Genes: g.24921.CDS.2626

63. UMP Kinase, EC 2.7.4.14, 2.7.4.22, 2.7.4.4
   ATP + UMP <-> ADP + UDP  (cytosol)
   Genes: 1156918.4.peg.356

64. ITPcytidine 5-phosphotransferase
   Cytidine + ITP(3-) -> CMP + proton + IDP(3-)  (cytosol)
   Genes: g.24921.CDS.23

65. Nucleoside-Diphosphate Kinase (ATP:IDP), EC 2.7.4.6
   ATP + IDP(3-) <-> ADP + ITP(3-)  (cytosol)
   Genes: g.24921.CDS.894

Genes: 1156918.4.peg.1268, g.24921.CDS.1591, g.24921.CDS.1820, g.24921.CDS.1385, 1156918.4.peg.127, g.24921.CDS.1704, g.24921.CDS.596, g.24921.CDS.968, g.24921.CDS.851, g.24921.CDS.1225, g.24921.CDS.23, g.24921.CDS.1914, g.24921.CDS.2545, g.24921.CDS.591, 1156918.4.peg.1168, 1156918.4.peg.3622, g.24921.CDS.291, g.24921.CDS.46, 1156918.4.peg.1170, 1156918.4.peg.254, g.24921.CDS.894, 1156918.4.peg.113, g.24921.CDS.5, g.24921.CDS.3571, g.24921.CDS.3319, g.24921.CDS.1886, g.24921.CDS.435, g.24921.CDS.2093, g.24921.CDS.2610, g.24921.CDS.2407, g.24921.CDS.1864, g.24921.CDS.1743, g.24921.CDS.2626, 1156918.4.peg.356, g.24921.CDS.229, g.24921.CDS.1707, g.24921.CDS.3646

Subsystem: Nucleotide interconversion